One subsystem of Path2Models BMID000000142805, a genome-scale metabolic model of Streptococcus suis S735: 2 reactions and 1 gene.
The model assigns no subsystems; reactions are grouped by the KEGG pathway of their KEGG reaction, so a group may be only a fragment of its pathway. Arrows are two-way because the pipeline did not curate directions.

1. L-Phenylalanine:2-oxoglutarate aminotransferase, EC 2.6.1.1, 2.6.1.24, 2.6.1.42, 2.6.1.5, 2.6.1.57, 2.6.1.58, 2.6.1.60, 2.6.1.7, 2.6.1.9
   2-oxoglutarate + L-phenylalanine <=> keto-phenylpyruvate + L-glutamate  (intracellular)
   Genes: YYK_03660

2. L-phenylalanine:pyruvate aminotransferase, EC 2.6.1.58
   pyruvate + L-phenylalanine <=> keto-phenylpyruvate + L-alanine zwitterion  (intracellular)
   Genes: YYK_03660

Subsystem: Tropane, piperidine and pyridine alkaloid biosynthesis